One subsystem of blankName (saracardoso/Metabolic_Models), a genome-scale metabolic model of Homo sapiens: 4 reactions and 2 genes.

- 3 O2 + 2 protoporphyrinogen IX => 6 H2O + 2 protoporphyrin in the mitochondria. Protoporphyrinogen Oxidase, Mitochondrial (EC 1.3.3.4), encoded by PPOX. PMID 8771201.
- Fe2+ + protoporphyrin => 2 H+ + heme in the mitochondria. Ferrochelatase, Mitochondrial (EC 4.99.1.1), encoded by FECH. PMID 7983009.
- 1.5 O2 + protoporphyrinogen IX => 3 H2O + protoporphyrin in the cytosol. Protoporphyrinogen Oxidase (Aerobic), no gene assigned. PMID 21749716. Closed in the default model.
- Fe2+ + protoporphyrin => 2 H+ + heme in the cytosol. Ferrochelatase, Cytosol, no gene assigned. PMID 21749716. Closed in the default model.

Genes: FECH, PPOX

Subsystem: Heme synthesis